Phenylalanine, tyrosine and tryptophan biosynthesis in Shigella flexneri 2a str. 301
Subsystem of Path2Models BMID000000140653, a genome-scale metabolic model of Shigella flexneri 2a str. 301. It holds 32 reactions and 40 genes.
The model assigns no subsystems; reactions are grouped by the KEGG pathway of their KEGG reaction, so a group may be only a fragment of its pathway. Arrows are two-way because the pipeline did not curate directions.

1. L-serine hydro-lyase [adding 1-C-(indol-3-yl)glycerol 3-phosphate; L-tryptophan and glyceraldehyde-3-phosphate-forming] (MNXR5139_i), EC 4.2.1.20
   H2O + D-glyceraldehyde 3-phosphate + L-tryptophan zwitterion <=> L-serine + (1S,2R)-1-C-(indol-3-yl)glycerol 3-phosphate(2-)  (intracellular)
   Genes: trpA [SF1263] or trpB [SF1264] or MetaCyc_GD39_219265_MONOMER or MetaCyc_GD39_219266_MONOMER
   KEGG R02722

2. (1S,2R)-1-C-(indol-3-yl)glycerol 3-phosphate D-glyceraldehyde-3-phosphate-lyase (MNXR5141_i), EC 4.1.2.8, 4.2.1.20
   indole + D-glyceraldehyde 3-phosphate <=> (1S,2R)-1-C-(indol-3-yl)glycerol 3-phosphate(2-)  (intracellular)
   Genes: trpA [SF1263] or MetaCyc_GD39_219265_MONOMER
   KEGG R02340

3. 1-(2-Carboxyphenylamino)-1-deoxy-D-ribulose-5-phosphate carboxy-lyase(cyclizing) (MNXR3091_i), EC 4.1.1.48
   H(+) + 1-(2-carboxylatophenylamino)-1-deoxy-D-ribulose 5-phosphate(3-) <=> CO(2) + H2O + (1S,2R)-1-C-(indol-3-yl)glycerol 3-phosphate(2-)  (intracellular)
   Genes: trpC [SF1265] or MetaCyc_GD39_219267_MONOMER or MetaCyc_GD39_219268_MONOMER
   KEGG R03508

4. prephenate hydro-lyase (decarboxylating; phenylpyruvate-forming) (MNXR4404_i), EC 1.3.1.12, 4.2.1.51, 4.2.1.91
   H(+) + prephenate <=> CO(2) + H2O + keto-phenylpyruvate  (intracellular)
   Genes: pheA [SF2659]
   KEGG R01373

5. L-arogenate hydro-lyase (decarboxylating; L-phenylalanine-forming) (MNXR8552_i), EC 4.2.1.51, 4.2.1.91
   H(+) + L-arogenate(1-) <=> CO(2) + H2O + L-phenylalanine  (intracellular)
   Genes: pheA [SF2659]
   KEGG R00691

6. Prephenate:NAD+ oxidoreductase(decarboxylating) (MNXR4402_i), EC 1.3.1.12, 1.3.1.43, 1.3.1.52
   prephenate + NAD(+) <=> NADH(2-) + CO(2) + 3-(4-hydroxyphenyl)pyruvate  (intracellular)
   Genes: tyrA [SF2660]
   KEGG R01728

7. L-tyrosine:2-oxoglutarate aminotransferase (MNXR32524_i), EC 2.6.1.1, 2.6.1.5, 2.6.1.57, 2.6.1.9
   2-oxoglutarate + L-tyrosine zwitterion <=> 3-(4-hydroxyphenyl)pyruvate + L-glutamate  (intracellular)
   Genes: aspC [SF0925] or hisC [SF2083] or tyrB [SF4151]
   KEGG R00734

8. Prephenate:NADP+ oxidoreductase(decarboxylating) (MNXR4403_i), EC 1.3.1.13, 1.3.1.43
   CO(2) + 3-(4-hydroxyphenyl)pyruvate + NADPH <=> NADP(+) + prephenate  (intracellular)
   Genes: tyrA [SF2660]
   KEGG R01730

9. Shikimate:NADP+ 3-oxidoreductase (MNXR55917_i), EC 1.1.1.25, 1.1.1.282
   H(+) + NADPH + 3-Dehydroshikimate <=> NADP(+) + shikimate  (intracellular)
   Genes: aroE [SF1722] or aroE [SF3313] or MetaCyc_GD39_221370_MONOMER or MetaCyc_GD39_219727_MONOMER
   KEGG R02413

10. L-quinate:NADP+ 3-oxidoreductase (MNXR8388_i), EC 1.1.1.282
   H(+) + (-)-3-dehydroquinate + NADPH <=> (-)-quinate + NADP(+)  (intracellular)
   Genes: aroE [SF1722] or MetaCyc_GD39_219727_MONOMER
   KEGG R06846

11. L-quinate:NAD+ 3-oxidoreductase (MNXR5878_i), EC 1.1.1.24, 1.1.1.282
   H(+) + NADH(2-) + (-)-3-dehydroquinate <=> (-)-quinate + NAD(+)  (intracellular)
   Genes: aroE [SF1722]
   KEGG R01872

12. shikimate:NAD+ 3-oxidoreductase (MNXR56274_i), EC 1.1.1.-, 1.1.1.25, 1.1.1.282
   H(+) + NADH(2-) + 3-Dehydroshikimate <=> shikimate + NAD(+)  (intracellular)
   Genes: aroE [SF1722] or aroE [SF3313]
   KEGG R06847

13. L-phenylalanine:NAD+ oxidoreductase (deaminating) (MNXR7121_i), EC 1.4.1.20, 1.4.1.9
   H2O + NAD(+) + L-phenylalanine <=> H(+) + NADH(2-) + NH4(+) + keto-phenylpyruvate  (intracellular)
   Genes: aspC [SF0925] or hisC [SF2083] or tyrB [SF4151]
   KEGG R00688

14. chorismate pyruvate-lyase (amino-accepting; anthranilate-forming) (MNXR729_i), EC 4.1.3.27
   H(+) + anthranilate + H2O + pyruvate <=> NH4(+) + chorismate(2-)  (intracellular)
   Genes: trpD [SF1266] or trpE [SF1267]
   KEGG R00985

15. 5-O-(1-Carboxyvinyl)-3-phosphoshikimate phosphate-lyase (chorismate-forming) (MNXR1160_i), EC 4.2.3.5
   chorismate(2-) + phosphate <=> 5-O-(1-carboxylatovinyl)-3-phosphonatoshikimate  (intracellular)
   Genes: aroC [SF2405] or MetaCyc_GD39_220428_MONOMER
   KEGG R01714

16. Phosphoenolpyruvate:3-phosphoshikimate 5-O-(1-carboxyvinyl)-transferase (MNXR4464_i), EC 2.5.1.19
   3-phosphoshikimate + phosphoenolpyruvate <=> 5-O-(1-carboxylatovinyl)-3-phosphonatoshikimate + phosphate  (intracellular)
   Genes: aroA [SF0903] or MetaCyc_GD39_218903_MONOMER
   KEGG R03460

17. Chorismate pyruvate-lyase (amino-accepting) (MNXR32743_i), EC 4.1.3.27
   H(+) + anthranilate + pyruvate + L-glutamate <=> chorismate(2-) + L-glutamine zwitterion  (intracellular)
   Genes: trpD [SF1266] or trpE [SF1267] or MetaCyc_GD39_219269_MONOMER
   KEGG R00986

18. Chorismate pyruvatemutase (MNXR1159_i), EC 5.4.99.5
   chorismate(2-) <=> prephenate  (intracellular)
   Genes: pheA [SF2659] or tyrA [SF2660] or MetaCyc_GD39_220692_MONOMER or MetaCyc_GD39_220693_MONOMER
   KEGG R01715

19. L-arogenate:2-oxoglutarate aminotransferase (MNXR8691_i), EC 2.6.1.57, 2.6.1.78
   oxaloacetate + L-arogenate(1-) <=> L-aspartate(1-) + prephenate  (intracellular)
   Genes: tyrB [SF4151]
   KEGG R01731

20. L-Phenylalanine:oxygen oxidoreductase (deaminating) (MNXR10200_i), EC 1.4.3.2
   H2O + dioxygen + L-phenylalanine <=> NH4(+) + keto-phenylpyruvate + hydrogen peroxide  (intracellular)
   Genes: aspC [SF0925] or hisC [SF2083] or tyrB [SF4151]
   KEGG R00689

21. L-Tyrosine:oxygen oxidoreductase (deaminating) (MNXR14134_i), EC 1.4.3.2
   H(+) + H2O + dioxygen + L-tyrosine zwitterion <=> H(+) + NH4(+) + 3-(4-hydroxyphenyl)pyruvate + hydrogen peroxide  (intracellular)
   Genes: aspC [SF0925] or hisC [SF2083] or tyrB [SF4151]
   KEGG R00729

22. L-tyrosine:pyruvate aminotransferase (MNXR18726_i), EC 2.6.1.58
   pyruvate + L-tyrosine zwitterion <=> 3-(4-hydroxyphenyl)pyruvate + L-alanine zwitterion  (intracellular)
   Genes: aspC [SF0925] or hisC [SF2083] or tyrB [SF4151]
   KEGG R09254

23. L-phenylalanine:pyruvate aminotransferase (MNXR8072_i), EC 2.6.1.58
   pyruvate + L-phenylalanine <=> keto-phenylpyruvate + L-alanine zwitterion  (intracellular)
   Genes: aspC [SF0925] or hisC [SF2083] or tyrB [SF4151]
   KEGG R00692

24. L-Phenylalanine:2-oxoglutarate aminotransferase (MNXR32168_i), EC 2.6.1.1, 2.6.1.24, 2.6.1.42, 2.6.1.5, 2.6.1.57, 2.6.1.58, 2.6.1.60, 2.6.1.7, 2.6.1.9
   2-oxoglutarate + L-phenylalanine <=> keto-phenylpyruvate + L-glutamate  (intracellular)
   Genes: tyrB [SF4151] or hisC [SF2083] or aspC [SF0925] or MetaCyc_GD39_218925_MONOMER or MetaCyc_GD39_222174_MONOMER
   KEGG R00694

25. ATP:shikimate 3-phosphotransferase (MNXR4842_i), EC 2.7.1.71
   H(+) + 3-phosphoshikimate + ADP <=> ATP + shikimate  (intracellular)
   Genes: aroL [SF0324] or aroK [SF3408] or MetaCyc_GD39_218303_MONOMER or MetaCyc_GD39_221465_MONOMER
   KEGG R02412

26. Shikimate:pyrroloquinoline-quinone 3-oxidoreductase (MNXR59365_i), EC 1.1.5.8, 1.1.99.25
   3-Dehydroshikimate + pyrroloquinoline quinol(3-) <=> pyrroloquinoline quinone + shikimate  (intracellular)
   Genes: aroE [SF1722] or aroE [SF3313]
   KEGG R02415

27. L-serine hydro-lyase (adding indole; L-tryptophan-forming) (MNXR5140_i), EC 4.2.1.122, 4.2.1.20
   H2O + L-tryptophan zwitterion <=> indole + L-serine  (intracellular)
   Genes: trpB [SF1264] or trpA [SF1263]
   KEGG R00674

28. Phosphoenolpyruvate:D-erythrose-4-phosphate C-(1-carboxyvinyl)transferase (phosphate hydrolysing, 2-carboxy-2-oxoethyl-forming) (MNXR1486_i), EC 2.5.1.54, 4.1.2.15
   H2O + D-erythrose 4-phosphate(2-) + phosphoenolpyruvate <=> 7-phospho-2-dehydro-3-deoxy-D-arabino-heptonate + phosphate  (intracellular)
   Genes: aroG [SF0550] or aroH [SF1526] or aroF [SF2661] or MetaCyc_GD39_218531_MONOMER or MetaCyc_GD39_219528_MONOMER or MetaCyc_GD39_220694_MONOMER
   KEGG R01826

29. 2-Dehydro-3-deoxy-D-arabino-heptonate 7-phosphate phosphate-lyase (cyclyzing) (MNXR1594_i), EC 4.2.3.4, 4.6.1.3
   (-)-3-dehydroquinate + phosphate <=> 7-phospho-2-dehydro-3-deoxy-D-arabino-heptonate  (intracellular)
   Genes: aroB [SF3407] or MetaCyc_GD39_221464_MONOMER
   KEGG R03083

30. N-(5-Phospho-D-ribosyl)anthranilate:pyrophosphate phosphoribosyl-transferase (MNXR55047_i), EC 2.4.2.18
   anthranilate + 5-phosphoribosyl diphosphate <=> diphosphate(3-) + N-(5-phosphonato-beta-D-ribosyl)anthranilate  (intracellular)
   Genes: trpD [SF1266]
   KEGG R01073

31. N-(5-Phospho-beta-D-ribosyl)anthranilate ketol-isomerase (MNXR4422_i), EC 5.3.1.24
   N-(5-phosphonato-beta-D-ribosyl)anthranilate <=> 1-(2-carboxylatophenylamino)-1-deoxy-D-ribulose 5-phosphate(3-)  (intracellular)
   Genes: trpC [SF1265]
   KEGG R03509

32. 3-Dehydroquinate hydro-lyase (MNXR55233_i), EC 4.2.1.10
   H2O + 3-Dehydroshikimate <=> (-)-3-dehydroquinate  (intracellular)
   Genes: aroD [SF1723] or MetaCyc_GD39_219728_MONOMER
   KEGG R03084

Genes: trpA, trpB, MetaCyc_GD39_219265_MONOMER, MetaCyc_GD39_219266_MONOMER, aspC, hisC, tyrB, MetaCyc_GD39_218925_MONOMER, MetaCyc_GD39_222174_MONOMER, aroG, aroH, aroF, MetaCyc_GD39_218531_MONOMER, MetaCyc_GD39_219528_MONOMER, MetaCyc_GD39_220694_MONOMER, aroE, MetaCyc_GD39_221370_MONOMER, MetaCyc_GD39_219727_MONOMER, aroC, MetaCyc_GD39_220428_MONOMER, trpC, MetaCyc_GD39_219267_MONOMER, MetaCyc_GD39_219268_MONOMER, trpD, trpE, MetaCyc_GD39_219269_MONOMER, pheA, tyrA, MetaCyc_GD39_220692_MONOMER, MetaCyc_GD39_220693_MONOMER, aroA, MetaCyc_GD39_218903_MONOMER, aroL, aroK, MetaCyc_GD39_218303_MONOMER, MetaCyc_GD39_221465_MONOMER, aroD, MetaCyc_GD39_219728_MONOMER, aroB, MetaCyc_GD39_221464_MONOMER